The Consensus Genome-Scale Metabolic Model of Yeast (hongzhonglu/digital_cell_course): Transport [c, m]
Organism: Saccharomyces cerevisiae S288C
103 reactions and 23 genes.

1. 3-hexaprenyl-4,5-dihydroxybenzoate transport (r_1100)
   3-hexaprenyl-4,5-dihydroxybenzoic acid [cytoplasm] <-> 3-hexaprenyl-4,5-dihydroxybenzoic acid [mitochondrion]
   Evidence: PMID 11583838

2. ADP/ATP transporter (r_1110)
   ADP [cytoplasm] + ATP [mitochondrion] <-> ADP [mitochondrion] + ATP [cytoplasm]
   Genes: PET9 or AAC3 or AAC1
   Evidence: PMID 22672422, 7003152, 14998997

3. coenzyme A transport (r_1129)
   CoA [cytoplasm] -> CoA [mitochondrion]
   Genes: LEU5
   Evidence: PMID 11158296

4. D-lactate transport (r_1137)
   (R)-lactate [cytoplasm] + H+ [cytoplasm] -> (R)-lactate [mitochondrion] + H+ [mitochondrion]
   Evidence: PMID 14871487

5. D-lactate/pyruvate antiport (r_1138)
   (R)-lactate [cytoplasm] + pyruvate [mitochondrion] <-> (R)-lactate [mitochondrion] + pyruvate [cytoplasm]
   Evidence: PMID 14871487

6. pyruvate transport (r_2034)
   H+ [cytoplasm] + pyruvate [cytoplasm] -> H+ [mitochondrion] + pyruvate [mitochondrion]
   Genes: (MPC1 and MPC3) or (MPC1 and MPC2)
   Evidence: PMID 22628558

7. iron (II) transport (r_1179)
   iron(2+) [cytoplasm] -> iron(2+) [mitochondrion]
   Genes: MRS3 or MRS4
   Evidence: PMID 9660806

8. isopentenyl diphosphate transport (r_1182)
   isopentenyl diphosphate [cytoplasm] <-> isopentenyl diphosphate [mitochondrion]
   Evidence: PMID 11583838

9. L-glutamate transport (r_1194)
   L-glutamate [cytoplasm] -> L-glutamate [mitochondrion]
   Genes: AGC1
   Evidence: PMID 14622413

10. ornithine transport (r_1237)
   H+ [cytoplasm] + ornithine [mitochondrion] -> H+ [mitochondrion] + ornithine [cytoplasm]
   Genes: ORT1
   Evidence: PMID 10428783

11. pentaprenyl diphosphate transport (r_1242)
   pentaprenyl diphosphate [cytoplasm] <-> pentaprenyl diphosphate [mitochondrion]
   Evidence: PMID 11583838

12. phosphate transport (r_1245)
   H+ [cytoplasm] + phosphate [cytoplasm] -> H+ [mitochondrion] + phosphate [mitochondrion]
   Genes: PIC2 or MIR1

13. succinate-fumarate transport (r_1265)
   fumarate [mitochondrion] + succinate [cytoplasm] -> fumarate [cytoplasm] + succinate [mitochondrion]
   Genes: SFC1
   Evidence: PMID 9395087

14. 2-dehydro-3-deoxy-D-arabino-heptonate7-phohsphate transport (r_1567)
   7-phospho-2-dehydro-3-deoxy-D-arabino-heptonic acid [cytoplasm] <-> 7-phospho-2-dehydro-3-deoxy-D-arabino-heptonic acid [mitochondrion]

15. 2-dehydropantoate transport (r_1568)
   2-dehydropantoate [cytoplasm] <-> 2-dehydropantoate [mitochondrion]

16. 2-isopropylmalate transport (r_1574)
   2-isopropylmalate [cytoplasm] <-> 2-isopropylmalate [mitochondrion]
   Genes: OAC1

17. 2-methyl-1-butanol transport (r_1576)
   2-methylbutanol [cytoplasm] <-> 2-methylbutanol [mitochondrion]

18. 2-methylbutanal transport (r_1579)
   2-methylbutanal [cytoplasm] <-> 2-methylbutanal [mitochondrion]

19. 2-methylpropanal transport (r_1583)
   isobutyraldehyde [cytoplasm] <-> isobutyraldehyde [mitochondrion]

20. 2-oxobutanoate transporter (r_1585)
   2-oxobutanoate [cytoplasm] <-> 2-oxobutanoate [mitochondrion]
   Genes: AQR1 or JEN1

21. 2-phenylethanol transport (r_1591)
   2-phenylethanol [mitochondrion] <-> 2-phenylethanol [cytoplasm]

22. 3-carboxy-4-methyl-2-oxopentanoate transport (r_1595)
   (2S)-2-isopropyl-3-oxosuccinate [cytoplasm] <-> (2S)-2-isopropyl-3-oxosuccinate [mitochondrion]

23. 3-methyl-2-oxopentanoate transport (r_1596)
   (S)-3-methyl-2-oxopentanoate [cytoplasm] <-> (S)-3-methyl-2-oxopentanoate [mitochondrion]

24. 3-methylbutanal transport (r_1600)
   3-methylbutanal [cytoplasm] <-> 3-methylbutanal [mitochondrion]
   Note: MetaNetX ID curated (PR #220)

25. 3-octaprenyl-4-hydroxybenzoate transport (r_1601)
   3-hexaprenyl-4-hydroxybenzoic acid [cytoplasm] <-> 3-hexaprenyl-4-hydroxybenzoic acid [mitochondrion]

26. 4-aminobenzoate transport (r_1606)
   4-aminobenzoate [cytoplasm] <-> 4-aminobenzoate [mitochondrion]

27. 4-aminobutanal transport (r_1607)
   4-aminobutanal [cytoplasm] <-> 4-aminobutanal [mitochondrion]

28. 4-aminobutyrate transport (r_1608)
   gamma-aminobutyrate [cytoplasm] <-> gamma-aminobutyrate [mitochondrion]

29. 4-hydroxy-2-oxoglutarate transport (r_1609)
   4-hydroxy-2-oxoglutarate [cytoplasm] <-> 4-hydroxy-2-oxoglutarate [mitochondrion]

30. 4-hydroxybenzoate transport (r_1611)
   4-hydroxybenzoate [cytoplasm] <-> 4-hydroxybenzoate [mitochondrion]

31. 5-aminolevulinate transport (r_1622)
   5-aminolevulinate [cytoplasm] <-> 5-aminolevulinate [mitochondrion]

32. acetaldehyde transport (r_1632)
   acetaldehyde [mitochondrion] <-> acetaldehyde [cytoplasm]

33. adenine transport (r_1640)
   adenine [cytoplasm] <-> adenine [mitochondrion]

34. asparagine transport (r_1658)
   L-asparagine [cytoplasm] -> L-asparagine [mitochondrion]
   Genes: GNP1

35. CO2 transport (r_1696)
   CO2 [cytoplasm] <-> CO2 [mitochondrion]

36. D-erythrose 4-phosphate transport (r_1708)
   D-erythrose 4-phosphate [cytoplasm] <-> D-erythrose 4-phosphate [mitochondrion]

37. dhnpt transport (r_1738)
   7,8-dihydroneopterin [cytoplasm] <-> 7,8-dihydroneopterin [mitochondrion]

38. dihydrofolate transport (r_1743)
   dihydrofolic acid [cytoplasm] <-> dihydrofolic acid [mitochondrion]

39. dihydropteroate transport (r_1745)
   7,8-dihydropteroate [cytoplasm] <-> 7,8-dihydropteroate [mitochondrion]
   Note: MetaNetX ID curated (PR #220)

40. dihydroxyacetone phosphate transport (r_1746)
   dihydroxyacetone phosphate [mitochondrion] <-> dihydroxyacetone phosphate [cytoplasm]
   Evidence: PMID 22672422

41. ethanol transport, mitochondrial (r_1763)
   ethanol [cytoplasm] <-> ethanol [mitochondrion]

42. farnesyl diphosphate transport (r_1766)
   farnesyl diphosphate [cytoplasm] <-> farnesyl diphosphate [mitochondrion]

43. formate transport (r_1794)
   formate [mitochondrion] -> formate [cytoplasm]

44. glycerol-3-phosphate shuttle (r_1809)
   glycerol 3-phosphate [cytoplasm] <-> glycerol 3-phosphate [mitochondrion]
   Evidence: PMID 22672422

45. glycine transport (r_1811)
   L-glycine [cytoplasm] <-> L-glycine [mitochondrion]
   Genes: YMC1

46. glycoaldehyde transport (r_1812)
   glycolaldehyde [cytoplasm] <-> glycolaldehyde [mitochondrion]

47. guanine transport (r_1819)
   guanine [cytoplasm] <-> guanine [mitochondrion]

48. guanosine transport (r_1822)
   guanosine [cytoplasm] -> guanosine [mitochondrion]

49. hydroxymethylglutaryl-CoA transport (r_1840)
   3-hydroxy-3-methylglutaryl-CoA [cytoplasm] <-> 3-hydroxy-3-methylglutaryl-CoA [mitochondrion]

50. indole-3-acetaldehyde transport (r_1844)
   indol-3-ylacetaldehyde [cytoplasm] <-> indol-3-ylacetaldehyde [mitochondrion]

51. indole-3-acetate transport (r_1846)
   indole-3-acetate [cytoplasm] <-> indole-3-acetate [mitochondrion]

52. isoamyl alcohol transport (r_1864)
   isoamylol [cytoplasm] <-> isoamylol [mitochondrion]

53. isobutyl alcohol transport (r_1869)
   isobutanol [cytoplasm] <-> isobutanol [mitochondrion]

54. L-alanine transport (r_1874)
   L-alanine [mitochondrion] -> L-alanine [cytoplasm]

55. L-erythro-4-hydroxyglutamate transport (r_1884)
   erythro-4-hydroxy-L-glutamic acid [cytoplasm] <-> erythro-4-hydroxy-L-glutamic acid [mitochondrion]

56. L-isoleucine transport (r_1898)
   L-isoleucine [mitochondrion] -> L-isoleucine [cytoplasm]

57. L-proline transport (r_1905)
   L-proline [cytoplasm] <-> L-proline [mitochondrion]

58. methionine transport (r_1935)
   L-methionine [mitochondrion] -> L-methionine [cytoplasm]
   Genes: GNP1

59. NH3 transport (r_1965)
   ammonium [cytoplasm] <-> ammonium [mitochondrion]

60. O2 transport (r_1978)
   oxygen [cytoplasm] <-> oxygen [mitochondrion]

61. panthetheine 4'-phosphate transport (r_1996)
   pantetheine 4'-phosphate [cytoplasm] <-> pantetheine 4'-phosphate [mitochondrion]

62. phenylacetaldehyde transport (r_2003)
   phenylacetaldehyde [cytoplasm] <-> phenylacetaldehyde [mitochondrion]

63. phenylalanine transport (r_2004)
   L-phenylalanine [cytoplasm] -> L-phenylalanine [mitochondrion]

64. protoporphyrinogen IX transport (r_2022)
   protoporphyrinogen [cytoplasm] <-> protoporphyrinogen [mitochondrion]

65. PRPP transport (r_2023)
   PRPP [cytoplasm] <-> PRPP [mitochondrion]

66. pyrophosphate transport (r_2032)
   diphosphate [cytoplasm] <-> diphosphate [mitochondrion]

67. quinolinate transport (r_2036)
   quinolinate [cytoplasm] <-> quinolinate [mitochondrion]

68. riboflavin transport (r_2039)
   riboflavin [cytoplasm] -> riboflavin [mitochondrion]

69. S-adenosyl-L-homocysteine transport (r_2042)
   S-adenosyl-L-homocysteine [cytoplasm] <-> S-adenosyl-L-homocysteine [mitochondrion]

70. serine transport (r_2045)
   L-serine [cytoplasm] <-> L-serine [mitochondrion]
   Genes: GNP1

71. threonine transport (r_2072)
   L-threonine [cytoplasm] -> L-threonine [mitochondrion]
   Genes: GNP1

72. tryptophan transport (r_2082)
   L-tryptophan [cytoplasm] -> L-tryptophan [mitochondrion]

73. tryptophol transport (r_2085)
   tryptophol [cytoplasm] <-> tryptophol [mitochondrion]

74. tyrosine transport (r_2086)
   L-tyrosine [cytoplasm] -> L-tyrosine [mitochondrion]

75. valine transport (r_2093)
   L-valine [cytoplasm] <-> L-valine [mitochondrion]

76. water diffusion (r_2096)
   H2O [cytoplasm] <-> H2O [mitochondrion]

77. proton leak (r_2129)
   H+ [cytoplasm] -> H+ [mitochondrion]
   Evidence: PMID 22672422

78. heme a transport (r_4040)
   heme a [mitochondrion] <-> heme a [cytoplasm]

79. N-acetyl-L-glutamate transport (r_4476)
   N-acetyl-L-glutamate [cytoplasm] <-> N-acetyl-L-glutamate [mitochondrion]
   Note: added after the Biolog update (PR #149); N-acetyl-L-glutamate_N Source

80. nicotinate transport (r_4605)
   H+ [cytoplasm] + nicotinate [cytoplasm] <-> H+ [mitochondrion] + nicotinate [mitochondrion]
   Note: added after Gapfilling (PR #185); seed:rxn12806; unknown transporter

81. propionyl-CoA transport (r_4608)
   ATP [cytoplasm] + H2O [cytoplasm] + propionyl-CoA [cytoplasm] -> ADP [mitochondrion] + H+ [mitochondrion] + phosphate [mitochondrion] + propionyl-CoA [mitochondrion]
   Note: added after Gapfilling (PR #185); unknown transporter

82. oleate transport (r_4613)
   oleate [cytoplasm] <-> oleate [mitochondrion]
   Note: added after Gapfilling (PR #185); rhea:33655; unknown transporter

83. L-glutamine transport (r_4615)
   L-glutamine [cytoplasm] <-> L-glutamine [mitochondrion]
   Note: added after Gapfilling (PR #185); seed:rxn08625; unknown transporter

84. O-acetyl-L-serine transport (r_4621)
   O-acetyl-L-serine [cytoplasm] <-> O-acetyl-L-serine [mitochondrion]
   Note: added after Gapfilling (PR #185); rhea:29659;unknown transporter

85. hydrogen sulfide transport (r_4622)
   hydrogen sulfide [cytoplasm] <-> hydrogen sulfide [mitochondrion]
   Note: added after Gapfilling (PR #185); seed:rxn08689; unknown transporter

86. L-cysteinylglycine transport (r_4623)
   H+ [cytoplasm] + L-cysteinylglycine [cytoplasm] <-> H+ [mitochondrion] + L-cysteinylglycine [mitochondrion]
   Note: added after Gapfilling (PR #185); seed:rxn05529; unknown transporter

87. thiosulfate transport (r_4625)
   thiosulfate [cytoplasm] <-> thiosulfate [mitochondrion]
   Note: added after Gapfilling (PR #185); rhea:32807; unknown transporter

88. sulphite transport (r_4626)
   sulphite [cytoplasm] <-> sulphite [mitochondrion]
   Note: added after Gapfilling (PR #185); seed:rxn09260; unknown transporter

89. ethyl hexanoate transport, mitochondrial (r_4634)
   ethyl hexanoate [mitochondrion] <-> ethyl hexanoate [cytoplasm]
   Note: added for FA ester pathways (PR #190)

90. ethyl octanoate transport, mitochondrial (r_4635)
   ethyl octanoate [mitochondrion] <-> ethyl octanoate [cytoplasm]
   Note: added for FA ester pathways (PR #190)

91. ethyl butanoate transport, mitochondrial (r_4636)
   ethyl butanoate [mitochondrion] <-> ethyl butanoate [cytoplasm]
   Note: added for FA ester pathways (PR #190)

92. hexyl acetate transport, mitochondrial (r_4637)
   hexyl acetate [mitochondrion] -> hexyl acetate [cytoplasm]
   Note: added for FA ester pathways (PR #190)

93. ethyl decanoate transport, mitochondrial (r_4638)
   ethyl decanoate [mitochondrion] -> ethyl decanoate [cytoplasm]
   Note: added for FA ester pathways (PR #190)

94. ethyl acetate transport, mitochondrial (r_4650)
   ethyl acetate [mitochondrion] -> ethyl acetate [cytoplasm]
   Note: added for FA ester pathways (PR #190)

95. 1-propyl alcohol transport, mitochondrial (r_4655)
   propanol [mitochondrion] <-> propanol [cytoplasm]
   Note: added for FA ester pathways (PR #190)

96. methionol transport, mitochondrial (r_4664)
   methionol [mitochondrion] <-> methionol [cytoplasm]
   Note: added for FA ester pathways (PR #190)

97. tyrosol transport, mitochondrial (r_4673)
   tyrosol [mitochondrion] <-> tyrosol [cytoplasm]
   Note: added for FA ester pathways (PR #190)

98. ethyl propionate transport, mitochondrial (r_4697)
   ethyl propionate [mitochondrion] <-> ethyl propionate [cytoplasm]
   Note: added for FA ester pathways (PR #190)

99. polyphosphate transport, c-m (r_4745)
   H+ [cytoplasm] + polyphosphate [cytoplasm] <-> H+ [mitochondrion] + polyphosphate [mitochondrion]
   Note: Volatile esters and polyphosphate curation (PR #337)

100. 2-oxoadipate and 2-oxoglutarate transport (r_1099)
   2-oxoadipic acid [mitochondrion] + 2-oxoglutarate [cytoplasm] <-> 2-oxoadipic acid [cytoplasm] + 2-oxoglutarate [mitochondrion]
   Genes: ODC2 or ODC1
   Evidence: PMID 16844075, 11013234

101. AKG transporter, mitochonrial (r_1112)
   2-oxoglutarate [cytoplasm] + citrate [mitochondrion] <-> 2-oxoglutarate [mitochondrion] + citrate [cytoplasm]
   Genes: YHM2
   Evidence: PMID 20371607

102. oxoglutarate/malate exchange (r_2132)
   (S)-malate [cytoplasm] + 2-oxoglutarate [mitochondrion] -> (S)-malate [mitochondrion] + 2-oxoglutarate [cytoplasm]
   Genes: ODC2 or ODC1
   Evidence: PMID 16844075

103. citrate transport (r_1127)
   citrate [cytoplasm] + phosphoenolpyruvate [mitochondrion] <-> citrate [mitochondrion] + phosphoenolpyruvate [cytoplasm]
   Genes: CTP1

Genes: ODC2, ODC1, PET9, AAC3, AAC1, YHM2, CTP1, LEU5, MRS3, MRS4, AGC1, ORT1, PIC2, MIR1, SFC1, OAC1, AQR1, JEN1, GNP1, YMC1, MPC1, MPC3, MPC2